Alanine, aspartate and glutamate metabolism in an organism or community that the file does not name
Subsystem of bin51.fa_assembly.RAST.mdl (vicru93/Community-scale-metabolic-modelling-in-AD), a genome-scale metabolic model of an organism or community that the file does not name. It holds 14 reactions and 40 genes.
The model file names no subsystems; reactions are grouped by the subsystem or pathway that their identifiers have in BiGG, VMH, KEGG or MetaCyc, so a group may be only a fragment of its pathway.

- H2O + NAD + 4-Oxobutanoate → NADH + Succinate + 2 H+ in the cytosol. Succinate-semialdehyde:NAD+ oxidoreductase (EC 1.2.1.16, 1.2.1.24), encoded by bin51.fa_assembly.RAST.CDS.2412. Rhea 13220, 13218; KEGG R00713; MetaNetX MNXR104540.
- H2O + 2 ATP + CO2 + NH3 → 2 ADP + Phosphate + 3 H+ + Carbamoylphosphate in the cytosol. Carbon-dioxide:ammonia ligase (ADP-forming,carbamate-phosphorylating) (EC 6.3.4.16), encoded by bin51.fa_assembly.RAST.CDS.3711_mRNA and bin51.fa_assembly.RAST.CDS.3711. Rhea 10627; KEGG R00149; MetaNetX MNXR96884.
- ATP + L-Aspartate + Citrulline → PPi + AMP + 2 H+ + L-Argininosuccinate in the cytosol. L-Citrulline:L-aspartate ligase (AMP-forming) (EC 6.3.4.5), encoded by bin51.fa_assembly.RAST.CDS.605_mRNA and bin51.fa_assembly.RAST.CDS.605. Rhea 10933, 10935; KEGG R01954; MetaNetX MNXR95949, MNXR141914.
- L-Argininosuccinate ⇌ L-Arginine + Fumarate in the cytosol. 2-(Nomega-L-arginino)succinate arginine-lyase (fumarate-forming) (EC 4.3.2.1), encoded by bin51.fa_assembly.RAST.CDS.4096_mRNA and bin51.fa_assembly.RAST.CDS.412_mRNA and bin51.fa_assembly.RAST.CDS.4096 and bin51.fa_assembly.RAST.CDS.412. Rhea 24023; KEGG R01086; MetaNetX MNXR95948.
- L-Alanine + Glyoxalate → Pyruvate + Glycine in the cytosol. L-Alanine:glyoxylate aminotransferase (EC 2.6.1.44), no gene assigned. Rhea 24249, 24251; KEGG R00369; MetaNetX MNXR95618.
- H2O + ATP + L-Aspartate + L-Glutamine → PPi + AMP + L-Glutamate + 2 H+ + L-Asparagine in the cytosol. L-aspartate:L-glutamine amido-ligase (AMP-forming) (EC 6.3.5.4), encoded by bin51.fa_assembly.RAST.CDS.2263_mRNA and bin51.fa_assembly.RAST.CDS.602 and bin51.fa_assembly.RAST.CDS.2263 and bin51.fa_assembly.RAST.CDS.1545 and bin51.fa_assembly.RAST.CDS.602_mRNA and bin51.fa_assembly.RAST.CDS.1545_mRNA. Rhea 12231, 12229; KEGG R00578; MetaNetX MNXR96059.
- L-Glutamine + D-fructose-6-phosphate ⇌ L-Glutamate + D-Glucosamine phosphate in the cytosol. L-glutamine:D-fructose-6-phosphate isomerase (deaminating) (EC 2.6.1.16), encoded by bin51.fa_assembly.RAST.CDS.3720 and bin51.fa_assembly.RAST.CDS.1145_mRNA and bin51.fa_assembly.RAST.CDS.1145 and bin51.fa_assembly.RAST.CDS.3720_mRNA. Rhea 13240, 13238; KEGG R00768; MetaNetX MNXR138476.
- H2O + NAD + L-Glutamate ⇌ NADH + NH3 + 2-Oxoglutarate + H+ in the cytosol. L-Glutamate:NAD+ oxidoreductase (deaminating) (EC 1.4.1.3, 1.4.1.2, 1.4.1.4), encoded by bin51.fa_assembly.RAST.CDS.616_mRNA and bin51.fa_assembly.RAST.CDS.616. Rhea 15136; KEGG R00243; MetaNetX MNXR100085.
- H2O + NADP + L-Glutamate ⇌ NADPH + NH3 + 2-Oxoglutarate + H+ in the cytosol. L-Glutamate:NADP+ oxidoreductase (deaminating) (EC 1.4.1.3, 1.4.1.4), encoded by (bin51.fa_assembly.RAST.CDS.2493_mRNA and bin51.fa_assembly.RAST.CDS.2493) or (bin51.fa_assembly.RAST.CDS.2554_mRNA and bin51.fa_assembly.RAST.CDS.2554). Rhea 11615; KEGG R00248; MetaNetX MNXR100086.
- 2-Oxoglutarate + L-Aspartate ⇌ L-Glutamate + Oxaloacetate in the cytosol. L-Aspartate:2-oxoglutarate aminotransferase (EC 2.6.1.1), encoded by (bin51.fa_assembly.RAST.CDS.3279 and bin51.fa_assembly.RAST.CDS.2984 and bin51.fa_assembly.RAST.CDS.2974) or bin51.fa_assembly.RAST.CDS.2984. Rhea 21827; KEGG R00355; MetaNetX MNXR96079.
- ATP + NH3 + L-Glutamate → ADP + Phosphate + L-Glutamine + H+ in the cytosol. L-Glutamate:ammonia ligase (ADP-forming) (EC 6.3.1.2), encoded by (bin51.fa_assembly.RAST.CDS.3304_mRNA and bin51.fa_assembly.RAST.CDS.3304) or (bin51.fa_assembly.RAST.CDS.2551 and bin51.fa_assembly.RAST.CDS.2528 and bin51.fa_assembly.RAST.CDS.2551_mRNA and bin51.fa_assembly.RAST.CDS.2528_mRNA). Rhea 16172; KEGG R00253; MetaNetX MNXR100024.
- H2O + L-Glutamine → NH3 + L-Glutamate in the cytosol. L-Glutamine amidohydrolase (EC 3.5.1.2, 6.3.5.4, 3.5.1.38, 6.3.5.5), encoded by bin51.fa_assembly.RAST.CDS.604 and bin51.fa_assembly.RAST.CDS.603_mRNA and bin51.fa_assembly.RAST.CDS.2329_mRNA and bin51.fa_assembly.RAST.CDS.604_mRNA and bin51.fa_assembly.RAST.CDS.603 and bin51.fa_assembly.RAST.CDS.2329. Rhea 15892, 15890; KEGG R00256; MetaNetX MNXR100030.
- NADP + 2 L-Glutamate ⇌ NADPH + 2-Oxoglutarate + L-Glutamine + H+ in the cytosol. L-Glutamate:NADP+ oxidoreductase (transaminating) (EC 1.4.1.13), encoded by bin51.fa_assembly.RAST.CDS.2554_mRNA and bin51.fa_assembly.RAST.CDS.2554. Rhea 15504, 11613; KEGG R00114; MetaNetX MNXR100291.
- NADH + L-Glutamate + H+ → 2 H2O + NAD + 1-Pyrroline-5-carboxylate in the cytosol. (S)-1-pyrroline-5-carboxylate:NAD+ oxidoreductase (EC 1.5.1.12), no gene assigned. Rhea 24893, 16420; KEGG R00707; MetaNetX MNXR138985, MNXR102301.

Genes: bin51.fa_assembly.RAST.CDS.2263_mRNA, bin51.fa_assembly.RAST.CDS.602, bin51.fa_assembly.RAST.CDS.2263, bin51.fa_assembly.RAST.CDS.1545, bin51.fa_assembly.RAST.CDS.602_mRNA, bin51.fa_assembly.RAST.CDS.1545_mRNA, bin51.fa_assembly.RAST.CDS.4096_mRNA, bin51.fa_assembly.RAST.CDS.412_mRNA, bin51.fa_assembly.RAST.CDS.4096, bin51.fa_assembly.RAST.CDS.412, bin51.fa_assembly.RAST.CDS.3720, bin51.fa_assembly.RAST.CDS.1145_mRNA, bin51.fa_assembly.RAST.CDS.1145, bin51.fa_assembly.RAST.CDS.3720_mRNA, bin51.fa_assembly.RAST.CDS.616_mRNA, bin51.fa_assembly.RAST.CDS.616, bin51.fa_assembly.RAST.CDS.2412, bin51.fa_assembly.RAST.CDS.3304_mRNA, bin51.fa_assembly.RAST.CDS.3304, bin51.fa_assembly.RAST.CDS.2551, bin51.fa_assembly.RAST.CDS.2528, bin51.fa_assembly.RAST.CDS.2551_mRNA, bin51.fa_assembly.RAST.CDS.2528_mRNA, bin51.fa_assembly.RAST.CDS.3711_mRNA, bin51.fa_assembly.RAST.CDS.3711, bin51.fa_assembly.RAST.CDS.604, bin51.fa_assembly.RAST.CDS.603_mRNA, bin51.fa_assembly.RAST.CDS.2329_mRNA, bin51.fa_assembly.RAST.CDS.604_mRNA, bin51.fa_assembly.RAST.CDS.603, bin51.fa_assembly.RAST.CDS.2329, bin51.fa_assembly.RAST.CDS.2493_mRNA, bin51.fa_assembly.RAST.CDS.2493, bin51.fa_assembly.RAST.CDS.2554_mRNA, bin51.fa_assembly.RAST.CDS.2554, bin51.fa_assembly.RAST.CDS.3279, bin51.fa_assembly.RAST.CDS.2984, bin51.fa_assembly.RAST.CDS.2974, bin51.fa_assembly.RAST.CDS.605_mRNA, bin51.fa_assembly.RAST.CDS.605